Lactobacillus harbinensis strain BM-LH14723 (Tjmoutinho/Lactobacillus), a genome-scale metabolic model of Schleiferilactobacillus harbinensis: subsystems with one or two reactions
The model file names no subsystems; reactions are grouped by the subsystem or pathway that their identifiers have in BiGG, VMH, KEGG or MetaCyc, so a group may be only a fragment of its pathway.

1. trans-2-Methyl-5-isopropylhexa-2,5-dienal dehydrogenase, EC 1.2.1.-
   H2O + NAD + trans-2-Methyl-5-isopropylhexa-2,5-dienal <=> NADH + 2 H+ + trans-2-Methyl-5-isopropylhexa-2,5-dienoic acid  (cytosol)
   Genes: 304207_._4_._peg_._2646
2. cis-2-Methyl-5-isopropylhexa-2,5-dienal dehydrogenase, EC 1.2.1.-
   H2O + NAD + cis-2-Methyl-5-isopropylhexa-2,5-dienal <=> NADH + 2 H+ + cis-2-Methyl-5-isopropylhexa-2,5-dienoic acid  (cytosol)
   Genes: 304207_._4_._peg_._2646
Subsystem: Limonene and pinene degradation

1. S-ribosylhomocysteine lyase, EC 4.4.1.21
   S-Ribosylhomocysteine => Homocysteine + 4-5-dihydroxy-2-3-pentanedione  (cytosol)
   Genes: 304207_._4_._peg_._2087
Subsystem: S-adenosyl-L-methionine cycle I

1. ATP:D-fructose-6-phosphate 1-phosphotransferase, EC 2.7.1.11
   ATP + D-fructose-6-phosphate <=> ADP + H+ + D-fructose-1,6-bisphosphate  (cytosol)
   Genes: 304207_._4_._peg_._2665 or (304207_._4_._peg_._1503 or 304207_._4_._peg_._2146)
2. D-Fructose-1,6-bisphosphate 1-phosphohydrolase, EC 3.1.3.11
   H2O + D-fructose-1,6-bisphosphate => Phosphate + D-fructose-6-phosphate  (cytosol)
   Genes: (304207_._4_._peg_._2128 or 304207_._4_._peg_._2129) or 304207_._4_._peg_._2395
Subsystem: Methane metabolism

1. sn-glycerol 3-phosphate:ubiquinone-8 oxidoreductase, EC 1.1.5.3, 1.1.99.5
   Glycerol-3-phosphate + Ubiquinone-8 => Glycerone-phosphate + Ubiquinol-8  (cytosol)
   Genes: 304207_._4_._peg_._2522
2. anaerobic glycerol-3-phosphate dehydrogenase, EC 1.1.5.3, 1.1.99.5
   Glycerol-3-phosphate + 2-Demethylmenaquinone 8 => Glycerone-phosphate + 2-Demethylmenaquinol 8  (cytosol)
   Genes: 304207_._4_._peg_._2522
Subsystem: glycerol-3-phosphate to cytochrome bo oxidase electron transfer

1. D-arabinose-5-phosphate aldose-ketose-isomerase, EC 5.3.1.13
   D-Arabinose5-phosphate <=> D-Ribulose5-phosphate  (cytosol)
   Genes: 304207_._4_._peg_._823
Subsystem: superpathway of (Kdo)2-lipid A biosynthesis

1. diphosphate phosphohydrolase, EC 3.6.1.1
   H2O + PPi => 2 Phosphate + H+  (cytosol)
   Genes: 304207_._4_._peg_._319
Subsystem: (aminomethyl)phosphonate degradation

1. phosphoenolpyruvate:D-arabinose-5-phosphate C-(1-carboxyvinyl)transferase (phosphate-hydrolysing, 2-carboxy-2-oxoethyl-forming), EC 2.5.1.55, 4.1.2.16
   H2O + Phosphoenolpyruvate + D-Arabinose5-phosphate => Phosphate + 3-Deoxy-D-manno-octulosonate8-phosphate  (cytosol)
   Genes: 304207_._4_._peg_._2164
2. CTP:3-deoxy-D-manno-octulosonate cytidylyltransferase, EC 2.7.7.38
   CTP + KDO => PPi + H+ + CMP-KDO  (cytosol)
   Genes: 304207_._4_._peg_._1101
Subsystem: Lipopolysaccharide biosynthesis

1. 3-Carboxy-1-hydroxypropyl-ThPP:lipoamde, EC 1.2.4.2
   Lipoamide + 3-Carboxy-1-hydroxypropyl-ThPP <=> TPP + S-Succinyldihydrolipoamide  (cytosol)
   Genes: 304207_._4_._peg_._528
2. 2-Oxoglutarate:Thiamin diphosphate 2-oxidoreductase(decarboxylating, EC 1.2.4.2
   2-Oxoglutarate + TPP + H+ => CO2 + 3-Carboxy-1-hydroxypropyl-ThPP  (cytosol)
   Genes: 304207_._4_._peg_._528
Subsystem: Citrate cycle (TCA cycle)

1. N-Acetyl-beta-alanine amidohydrolase, EC 3.5.1.21
   H2O + N-Acetyl-beta-alanine <=> Acetate + beta-Alanine  (cytosol)
   Genes: 304207_._4_._peg_._1043
Subsystem: beta-Alanine metabolism

1. CTP:ethanolamine-phosphate cytidylyltransferase, EC 2.7.7.14
   CTP + Ciliatine <=> PPi + H+ + CMPciliatine  (cytosol)
   Genes: 304207_._4_._peg_._1622
2. (2-Aminoethyl)phosphonate:pyruvate aminotransferase, EC 2.6.1.37
   Pyruvate + Ciliatine <=> L-Alanine + Phosphonoacetaldehyde  (cytosol)
   Genes: 304207_._4_._peg_._1078 or 304207_._4_._peg_._1079
Subsystem: Phosphonate and phosphinate metabolism

1. galactarate hydro-lyase (5-dehydro-4-deoxy-D-glucarate-forming), EC 4.2.1.42
   D-Mucic acid => H2O + 5-Dehydro-4-deoxy-D-glucarate  (cytosol)
   Genes: 304207_._4_._peg_._2017
2. rxn07493, EC 2.7.7.-, 2.7.7.69
   Phosphate + H+ + GDP-L-galactose <=> GDP + L-Galactose 1-phosphate  (cytosol)
   Genes: 304207_._4_._peg_._2685
Subsystem: Ascorbate and aldarate metabolism

1. ATP:acetate phosphotransferase, EC 2.7.2.1, 2.7.2.15
   ATP + Acetate <=> ADP + Acetylphosphate  (cytosol)
   Genes: 304207_._4_._peg_._197 or 304207_._4_._peg_._264 or 304207_._4_._peg_._265
2. acetyl-CoA:phosphate acetyltransferase, EC 2.3.1.8
   Phosphate + Acetyl-CoA <=> CoA + Acetylphosphate  (cytosol)
   Genes: 304207_._4_._peg_._1841
Subsystem: Taurine and hypotaurine metabolism

1. 2-deoxy-D-gluconate 3-dehydrogenase, EC 1.1.1.125
   NAD + 2-Deoxy-D-gluconate <=> NADH + H+ + 3-Dehydro-2-deoxy-D-gluconate  (cytosol)
   Genes: 304207_._4_._peg_._2908
Subsystem: 2-deoxy-D-glucose 6-phosphate degradation

1. 1D-myo-Inositol 1-phosphate phosphohydrolase, EC 3.1.3.25
   H2O + Inositol 1-phosphate => Phosphate + L-Inositol  (cytosol)
   Genes: 304207_._4_._peg_._912
2. 1D-myo-Inositol 4-phosphate phosphohydrolase, EC 3.1.3.25
   H2O + Inositol 4-phosphate => Phosphate + L-Inositol  (cytosol)
   Genes: 304207_._4_._peg_._912
Subsystem: Inositol phosphate metabolism

1. N-(D-1-carboxyethyl)-beta-alanine:NAD+ oxidoreductase (beta-alanine-forming), EC 1.5.1.26
   H2O + NAD + beta-Alanopine <=> NADH + Pyruvate + H+ + beta-Alanine  (cytosol)
   Genes: 304207_._4_._peg_._2688
Subsystem: pyruvate fermentation to opines

1. acetaldehyde:NAD+ oxidoreductase (CoA-acetylating), EC 1.2.1.10
   NAD + CoA + Acetaldehyde <=> NADH + Acetyl-CoA + H+  (cytosol)
   Genes: 304207_._4_._peg_._1996 or 304207_._4_._peg_._358
2. (S)-3-hydroxyacyl-CoA:NAD+ oxidoreductase, EC 1.1.1.157, 1.1.1.35
   NAD + 4 H+ + (3S)-3-Hydroxyadipyl-CoA <=> NADH + 3-Oxoadipyl-CoA  (cytosol)
   Genes: 304207_._4_._peg_._2550 or 304207_._4_._peg_._2550
Subsystem: Phenylalanine metabolism

1. UDP-N-acetyl-D-mannosamine:N-acetyl-beta-D-glucosaminyldiphosphoundecaprenol beta-1,4-N-acetylmannosaminyltransferase, EC 2.4.1.187
   UDP-N-acetyl-D-mannosamine + Undecaprenyl diphospho N-acetyl-glucosamine <=> UDP + N-Acetyl-beta-D-mannosaminyl-1,4-N-acetyl-D- glucosaminyldiphosphoundecaprenol  (cytosol)
   Genes: 304207_._4_._peg_._2777
Subsystem: poly(ribitol phosphate) wall teichoic acid biosynthesis I (B. subtilis)

1. rxn07312, EC 2.1.1.41
   S-Adenosyl-L-methionine + Cycloartenol <=> S-Adenosyl-homocysteine + H+ + 24-Methylenecycloartanol  (cytosol)
   Genes: 304207_._4_._peg_._2687
2. S-Adenosyl-L-methionine:zymosterol C-methyltransferase, EC 2.1.1.41
   S-Adenosyl-L-methionine + Zymosterol <=> S-Adenosyl-homocysteine + H+ + Fecosterol  (cytosol)
   Genes: 304207_._4_._peg_._2687
Subsystem: Steroid biosynthesis

1. sucrose:sucrose 1'-beta-D-fructosyltransferase, EC 2.4.1.99
   2 Sucrose <=> D-Glucose + 1F-beta-D-Fructosylsucrose  (cytosol)
   Genes: 304207_._4_._peg_._1047 or 304207_._4_._peg_._2856
Subsystem: fructan biosynthesis

1. glycerol transport in/out via diffusion reversible
   Glycerol [cytosol] <=> Glycerol [extracellular]
   Genes: 304207_._4_._peg_._1128 or 304207_._4_._peg_._2523
Subsystem: glycerol degradation I

1. ATP:3'-dephospho-CoA 5-triphosphoribosyltransferase, EC 2.4.2.52, 2.7.8.25
   ATP + Dephospho-CoA <=> Adenine + 2'-(5''-triphosphoribosyl)-3'-dephospho-CoA  (cytosol)
   Genes: 304207_._4_._peg_._2470
Subsystem: citrate lyase activation

1. L-3-Aminobutyryl-CoA ammonia-lyase, EC 4.3.1.14
   L-3-Aminobutyryl-CoA <=> NH3 + H+ + Crotonyl-CoA  (cytosol)
   Genes: 304207_._4_._peg_._2338
2. 6-Amino-2-oxohexanoate cyclation
   2-Oxo-6-aminocaproate => H2O + H+ + delta1-Piperideine-2-carboxylate  (cytosol)
Subsystem: Lysine degradation

1. rxn03762, EC 2.5.1.66
   L-Arginine + Glyceraldehyde3-phosphate <=> Phosphate + H+ + L-N2-(2-Carboxyethyl)arginine  (cytosol)
   Genes: 304207_._4_._peg_._2204
Subsystem: Clavulanic acid biosynthesis

1. (S)-3-Hydroxybutanoyl-CoA:NADP+ oxidoreductase, EC 1.1.1.157, 1.1.1.36
   NADP + 3-Hydroxybutanoyl-CoA <=> NADPH + 2 H+ + Acetoacetyl-CoA  (cytosol)
   Genes: 304207_._4_._peg_._2550
Subsystem: acetyl-CoA fermentation to butanoate II

1. acetyl-CoA:acetoacetyl-CoA C-acetyltransferase (thioester-hydrolysing, carboxymethyl-forming), EC 2.3.3.10, 4.1.3.5
   H2O + Acetyl-CoA + Acetoacetyl-CoA => CoA + H+ + HMG-CoA  (cytosol)
   Genes: 304207_._4_._peg_._50
Subsystem: Synthesis and degradation of ketone bodies

1. Glutathione: 15-HPETE oxidoreductase, EC 1.11.1.9
   2 GSH + 15(S)-HPETE <=> H2O + Oxidized glutathione + 15(S)-HETE  (cytosol)
   Genes: 304207_._4_._peg_._554
2. Glutathione: 5-HPETE oxidoreductase, EC 1.11.1.9
   2 GSH + 5(S)-HPETE <=> H2O + Oxidized glutathione + 5-HETE  (cytosol)
   Genes: 304207_._4_._peg_._554
Subsystem: Arachidonic acid metabolism

1. rxn07261, EC 2.7.8.1
   CMP + 2 H+ + Plasmenylethanolamine <=> CDPethanolamine + 1-Alkenyl-2-acylglycerol  (cytosol)
   Genes: 304207_._4_._peg_._1418
2. CDPethanolamine:1-alkyl-2-acylglycerol ethanolaminephosphotransferase, EC 2.7.8.1
   CDPethanolamine + 1-Alkyl-2-acylglycerol <=> CMP + 2 H+ + 1-Alkyl-2-acylglycerophosphoethanolamine  (cytosol)
   Genes: 304207_._4_._peg_._1418
Subsystem: Ether lipid metabolism

1. rxn03921, EC 1.2.1.-
   H2O + NAD + 1-Hydroxy-2-naphthaldehyde <=> NADH + 2 H+ + 1-Hydroxy-2-naphthoate  (cytosol)
   Genes: 304207_._4_._peg_._2646
2. 2-formylbenzoate:NAD+ oxidoreductase, EC 1.2.1.78
   H2O + NAD + o-Formylbenzoic acid <=> NADH + 2 H+ + Phthalate  (cytosol)
   Genes: 304207_._4_._peg_._2646
Subsystem: Polycyclic aromatic hydrocarbon degradation

1. trans-3-Chloro-2-propene-1-ol:NAD+ oxidoreductase, EC 1.1.1.1
   NAD + trans-3-Chloro-2-propene-1-ol <=> NADH + H+ + 3-Chloroallyl aldehyde  (cytosol)
   Genes: 304207_._4_._peg_._1973 or 304207_._4_._peg_._1996 or 304207_._4_._peg_._2226 or 304207_._4_._peg_._358 or 304207_._4_._peg_._700
2. cis-3-Chloro-2-propene-1-ol:NAD+ oxidoreductase, EC 1.1.1.1
   NAD + cis-3-Chloro-2-propene-1-ol <=> NADH + H+ + cis-3-Chloroallyl aldehyde  (cytosol)
   Genes: 304207_._4_._peg_._1973 or 304207_._4_._peg_._1996 or 304207_._4_._peg_._2226 or 304207_._4_._peg_._358 or 304207_._4_._peg_._700
Subsystem: Chloroalkane and chloroalkene degradation

1. (R)-Acetoin racemase, EC 5.1.2.4
   ACTN <=> (S)-Acetoin  (cytosol)
   Genes: 304207_._4_._peg_._1548
2. Acetoacetate:CoA ligase (AMP-forming), EC 6.2.1.16
   ATP + CoA + Acetoacetate => PPi + AMP + H+ + Acetoacetyl-CoA  (cytosol)
   Genes: 304207_._4_._peg_._2557
Subsystem: Butanoate metabolism

1. Sedoheptulose 1,7-bisphosphate 1-phosphohydrolase, EC 3.1.3.11, 3.1.3.37
   H2O + Sedoheptulose 1,7-bisphosphate => Phosphate + Sedoheptulose7-phosphate  (cytosol)
   Genes: 304207_._4_._peg_._2395
2. D-fructose-6-phosphate D-erythrose-4-phosphate-lyase (adding phosphate; acetyl-phosphate-forming), EC 4.1.2.22
   Phosphate + D-fructose-6-phosphate => H2O + Acetylphosphate + D-Erythrose4-phosphate  (cytosol)
   Genes: 304207_._4_._peg_._1949 or 304207_._4_._peg_._564
Subsystem: Carbon fixation in photosynthetic organisms

1. Farnesyl diphosphate:Isopentenyl diphosphate farnesyl cistransferase, EC 2.5.1.-
   Isopentenyldiphosphate + Farnesyldiphosphate => PPi + H+ + trans,trans,cis-Geranylgeranyl diphosphate  (cytosol)
   Genes: 304207_._4_._peg_._1100
Subsystem: rubber biosynthesis

1. nitrite:NADP+ oxidoreductase, EC 1.7.1.2, 1.7.1.3
   H2O + NADP + Nitrite <=> NADPH + H+ + Nitrate  (cytosol)
   Genes: 304207_._4_._peg_._1630
Subsystem: Nitrogen metabolism

1. dimethylallyl-diphosphate:leachianone-G 2''-dimethylallyltransferase, EC 2.5.1.71
   DMAPP + Leachianone G <=> PPi + H+ + Sophoraflavanone G  (cytosol)
   Genes: 304207_._4_._peg_._943
Subsystem: sophoraflavanone G biosynthesis

1. Phosphoenolpyruvate:glycerone phosphotransferase, EC 2.7.1.121
   Phosphoenolpyruvate + Glycerone <=> Pyruvate + Glycerone-phosphate  (cytosol)
   Genes: 304207_._4_._peg_._2005 or 304207_._4_._peg_._2005 or (304207_._4_._peg_._2006 or 304207_._4_._peg_._2007) or 304207_._4_._peg_._2008
Subsystem: glycerol degradation V

1. rxn11040, EC 1.1.1.343, 1.1.1.44
   NAD + 6-Phospho-D-gluconate <=> NADH + CO2 + D-Ribulose5-phosphate  (cytosol)
   Genes: 304207_._4_._peg_._1616 or 304207_._4_._peg_._402
Subsystem: heterolactic fermentation

1. F(1)-ATPase, EC 3.6.3.14, 7.1.2.2
   ADP [cytosol] + Phosphate [cytosol] + 4 H+ [extracellular] <=> H2O [cytosol] + ATP [cytosol] + 3 H+ [cytosol]
   Genes: 304207_._4_._peg_._2475 and 304207_._4_._peg_._2476 and 304207_._4_._peg_._2477 and 304207_._4_._peg_._2478
Subsystem: ATP biosynthesis

1. alanine racemase, EC 5.1.1.1
   L-Alanine <=> D-Alanine  (cytosol)
   Genes: (304207_._4_._peg_._1249 or 304207_._4_._peg_._1596) or 304207_._4_._peg_._566
2. D-AlanineD-Alanine ligase (ADP-forming), EC 6.3.2.4
   ATP + 2 D-Alanine => ADP + Phosphate + H+ + Ala-Ala  (cytosol)
Subsystem: D-Alanine metabolism

1. D-lactate dehydrogenase, EC 1.1.-.-, 1.1.2.4, 1.1.5.-
   D-Lactate + Ubiquinone-8 => Pyruvate + Ubiquinol-8  (cytosol)
   Genes: 304207_._4_._peg_._1283 or 304207_._4_._peg_._49
Subsystem: superpathway of methylglyoxal degradation

1. dihydronicotinamide adenine dinucleotide-coenzyme Q reductase, EC 1.6.5.2, 1.6.5.3, 1.6.5.9
   NADH + H+ + Ubiquinone-8 => NAD + Ubiquinol-8  (cytosol)
   Genes: 304207_._4_._peg_._322
Subsystem: aerobic respiration I (cytochrome c)

1. 2'-hydroxybiphenyl-2-sulfinate sulfohydrolase, EC 3.13.1.3
   H2O + 2'-Hydroxybiphenyl-2-sulfinate <=> Sulfite + 2-Biphenylol  (cytosol)
   Genes: 304207_._4_._peg_._2360 or 304207_._4_._peg_._2643 or 304207_._4_._peg_._2644 or 304207_._4_._peg_._2645 or 304207_._4_._peg_._283
Subsystem: dibenzothiophene desulfurization

1. 3-Ketolactose galactohydrolase, EC 3.2.1.23
   H2O + 3-Ketolactose <=> beta-D-Glucose + 3-Keto-beta-D-galactose  (cytosol)
   Genes: 304207_._4_._peg_._2111 or 304207_._4_._peg_._387 or 304207_._4_._peg_._814
Subsystem: lactose degradation II

1. (3S)-3-Hydroxyacyl-CoA:NAD+ oxidoreductase, EC 1.1.1.35
   NAD + (Hydroxymethylphenyl)succinyl-CoA <=> NADH + H+ + Benzoylsuccinyl-CoA  (cytosol)
   Genes: 304207_._4_._peg_._2550
Subsystem: Toluene degradation

1. violaxanthin-neoxanthin isomerase (epoxide-opening), EC 5.3.99.9
   Violaxanthin <=> Neoxanthin  (cytosol)
   Genes: 304207_._4_._peg_._1389 or 304207_._4_._peg_._289
2. violaxanthin-neoxanthin isomerase (epoxide-opening), EC 5.3.99.9
   9'-cis-Neoxanthin <=> 9-cis-Violaxanthin  (cytosol)
   Genes: 304207_._4_._peg_._1389 or 304207_._4_._peg_._289
Subsystem: Carotenoid biosynthesis

1. (Z)-phenylacetaldehyde-oxime hydro-lyase, EC 4.99.1.7
   (Z)-Phenylacetaldehyde oxime <=> H2O + Benzyl cyanide  (cytosol)
   Genes: 304207_._4_._peg_._1249 or 304207_._4_._peg_._1596
Subsystem: Cyanoamino acid metabolism

1. Trichloroethanol:NAD+ oxidoreductase, EC 1.1.1.1
   NADH + H+ + Chloral hydrate <=> H2O + NAD + Trichloroethanol  (cytosol)
   Genes: 304207_._4_._peg_._1973 or 304207_._4_._peg_._1996 or 304207_._4_._peg_._2226 or 304207_._4_._peg_._358 or 304207_._4_._peg_._700
Subsystem: Metabolism of xenobiotics by cytochrome P450

1. CMP-N-acetylneuraminate:alpha-N-acetylneuraminyl-2,3-beta-D-galactoside alpha-2,8-N-acetylneuraminyltransferase, EC 2.4.99.8
   CMP-N-acetylneuraminate + GM3 <=> CMP + H+ + GD3  (cytosol)
   Genes: 304207_._4_._peg_._1533
2. D-Galactosyl-N-acetyl-D-galactosaminyl-(N-acetylneuraminyl)-D- galactosyl-D-glucosylceramide galactohydrolase, EC 3.2.1.23
   H2O + GM1 <=> Galactose + GM2  (cytosol)
   Genes: 304207_._4_._peg_._2111 or 304207_._4_._peg_._387 or 304207_._4_._peg_._814
Subsystem: Glycosphingolipid biosynthesis - ganglio series

1. acyl-coenzyme A ligase, EC 6.2.1.3
   ATP + CoA + ocdca => PPi + AMP + H+ + strcoa  (cytosol)
   Genes: 304207_._4_._peg_._2557
2. acyl-coenzyme A ligase, EC 6.2.1.3
   ATP + CoA + Myristic acid => PPi + AMP + H+ + Myristoyl-CoA  (cytosol)
   Genes: 304207_._4_._peg_._2557
Subsystem: long-chain fatty acid activation

1. rxn04658, EC 1.2.1.-
   NADPH + H+ + N2-Acetyl-L-aminoadipyl-delta-phosphate => NADP + Phosphate + N2-Acetyl-L-aminoadipate semialdehyde  (cytosol)
   Genes: 304207_._4_._peg_._2646
Subsystem: L-lysine biosynthesis V

1. (2E,6E)-farnesyl-diphosphate lyase [(3E,6E)-alpha-farnesene-forming], EC 4.2.3.46
   Farnesyldiphosphate <=> PPi + H+ + alpha-Farnesene  (cytosol)
   Genes: 304207_._4_._peg_._2391
Subsystem: Sesquiterpenoid and triterpenoid biosynthesis

1. biuret amidohydrolase, EC 3.5.1.84
   H2O + Biuret <=> NH3 + Allophanate  (cytosol)
   Genes: 304207_._4_._peg_._909
Subsystem: Atrazine degradation

1. 2-Oxoglutarate dehydrogenase complex, EC 1.2.1.M9, 1.2.4.2, 1.8.1.4
   NAD + CoA + 2-Oxoglutarate <=> NADH + CO2 + Succinyl-CoA  (cytosol)
   Genes: 304207_._4_._peg_._528
Subsystem: superpathway of cytosolic glycolysis (plants), pyruvate dehydrogenase and TCA cycle

1. 5-fluorouridine monophosphate:diphosphate phospho-alpha-D-ribosyl-transferase, EC 2.4.2.10
   PRPP + 5-FU <=> PPi + 5-Fluorouridine monophosphate  (cytosol)
   Genes: 304207_._4_._peg_._2038
2. 5'-deoxy-5-fluorocytidine aminohydrolase, EC 3.5.4.5
   H2O + H+ + 5'-Deoxy-5-fluorocytidine <=> NH3 + Doxifluridine  (cytosol)
   Genes: 304207_._4_._peg_._1530
Subsystem: Drug metabolism - other enzymes

1. methyloxaloacetate carboxy-lyase (2-oxobutanoate-forming), EC 4.1.1.3
   CO2 + 2-Oxobutyrate <=> H+ + Methyloxaloacetate  (cytosol)
   Genes: 304207_._4_._peg_._1211
Subsystem: C5-Branched dibasic acid metabolism

1. 4-Hydroxyphenylpyruvate:oxygen oxidoreductase (decarboxylating), EC 1.2.3.13
   O2 + 2 p-hydroxyphenylpyruvate <=> 2 CO2 + 2 4-Hydroxyphenylacetate  (cytosol)
   Genes: 304207_._4_._peg_._1577 or 304207_._4_._peg_._1737 or 304207_._4_._peg_._184
2. 3,4-Dihydroxyphenylethyleneglycol:NAD+ oxidoreductase, EC 1.1.1.1
   NAD + 3,4-Dihydroxyphenylethyleneglycol <=> NADH + H+ + 3,4-Dihydroxymandelaldehyde  (cytosol)
   Genes: 304207_._4_._peg_._1973 or 304207_._4_._peg_._1996 or 304207_._4_._peg_._2226 or 304207_._4_._peg_._358 or 304207_._4_._peg_._700
Subsystem: Tyrosine metabolism

1. ATP:Sedoheptulose 7-phosphate 1-phosphotransferase, EC 2.7.1.11
   ATP + Sedoheptulose7-phosphate <=> ADP + H+ + Sedoheptulose 1,7-bisphosphate  (cytosol)
   Genes: 304207_._4_._peg_._2665 or (304207_._4_._peg_._1503 or 304207_._4_._peg_._2146)
Subsystem: sedoheptulose bisphosphate bypass

1. D-glucose-6-phosphate:NADP+ 1-oxidoreductase, EC 1.1.1.363, 1.1.1.49
   NADP + D-glucose-6-phosphate <=> NADPH + H+ + 6-phospho-D-glucono-1-5-lactone  (cytosol)
   Genes: 304207_._4_._peg_._261
Subsystem: pentose phosphate pathway (oxidative branch) I

1. geranyl-diphosphate diphosphate-lyase [(3R)-linalool-forming], EC 4.2.3.26
   H2O + Geranyldiphosphate <=> PPi + H+ + Linalool  (cytosol)
   Genes: 304207_._4_._peg_._2092
Subsystem: Monoterpenoid biosynthesis

1. D-Arabinonate hydro-lyase, EC 4.2.1.5
   D-Arabinonate <=> H2O + 2-Dehydro-3-deoxy-D-xylonate  (cytosol)
   Genes: 304207_._4_._peg_._1865
Subsystem: superpathway of pentose and pentitol degradation

1. (S)-3-methyl-2-oxopentanoate:NAD+ 2-oxidoreductase (CoA-methylbutanoylating), EC 1.2.1.-, 1.2.1.25
   NAD + CoA + 3MOP => NADH + CO2 + 2-Methylbutyryl-CoA  (cytosol)
Subsystem: L-isoleucine degradation I

1. S-adenosyl-L-methionine:N,N-dimethylglycine N-methyltransferase, EC 2.1.1.-, 2.1.1.157, 2.1.1.161
   S-Adenosyl-homocysteine + H+ + BET => S-Adenosyl-L-methionine + Dimethylglycine  (cytosol)
2. S-adenosyl-L-methionine:sarcosine N-methyltransferase, EC 2.1.1.-, 2.1.1.156, 2.1.1.157
   S-Adenosyl-homocysteine + H+ + Dimethylglycine => S-Adenosyl-L-methionine + Sarcosine  (cytosol)
Subsystem: glycine betaine biosynthesis IV (from glycine)

1. UDP-N-acetyl-D-glucosamine:undecaprenyl-phosphate N-acetyl-D-glucosamine phosphotransferase, EC 2.7.8.33
   UDP-N-acetylglucosamine + Undecaprenylphosphate => UMP + Undecaprenyl diphospho N-acetyl-glucosamine  (cytosol)
Subsystem: enterobacterial common antigen biosynthesis

1. 4-methyl-2-oxopentanoate:NAD+ oxidoreductase (CoA-mehtylpropanoylating), EC 1.2.1.25
   NAD + CoA + 4MOP => NADH + CO2 + Isovaleryl-CoA  (cytosol)
Subsystem: L-leucine degradation I